Gut microbiome atlas model msp_0831: Taurine and hypotaurine metabolism
Organism: Faecalicoccus pleomorphus (metagenomic species pangenome msp_0831)
3 reactions.
The model file names no subsystems; reactions are grouped by the subsystem or pathway that their identifiers have in BiGG, VMH, KEGG or MetaCyc, so a group may be only a fragment of its pathway.

1. Acetyl-CoA:orthophosphate acetyltransferase (rxn00173), EC 2.3.1.8
   Phosphate + Acetyl-CoA + H+ ⇌ CoA + Acetylphosphate  (cytosol)

2. ATP:acetate phosphotransferase (rxn00225), EC 2.7.2.1, 2.7.2.15
   ADP + Acetylphosphate → ATP + Acetate + H+  (cytosol)

3. rxn01758
   H2O + NAD + 3-Sulfinoalanine → NADH + H+ + L-Cysteate  (cytosol)